L-histidine degradation II in an organism or community that the file does not name
Subsystem of Mada106 (Talon-Jost/SynCom), a genome-scale metabolic model of an organism or community that the file does not name. It holds 3 reactions and 3 genes.

1. L-histidine ammonia-lyase (urocanate-forming) (rxn00867_c0), EC 4.3.1.3
   L-Histidine → NH3 + Urocanate  (cytosol)
   Genes: gnl_DSMZ_unitig_0_quiver_consensus_601711_603219

2. 4,5-Dihydro-4-oxo-5-imidazolepropanoate hydro-lyase (rxn02085_c0), EC 4.2.1.49
   H2O + Urocanate → H+ + 4-Imidazolone-5-propanoate  (cytosol)
   Genes: gnl_DSMZ_unitig_0_quiver_consensus_603300_604955

3. 4-imidazolone-5-propanoate amidohydrolase (rxn01642_c0), EC 3.5.2.7
   H2O + H+ + 4-Imidazolone-5-propanoate → N-Formimino-L-glutamate  (cytosol)
   Genes: gnl_DSMZ_unitig_0_quiver_consensus_606076_607056

Genes: gnl_DSMZ_unitig_0_quiver_consensus_601711_603219, gnl_DSMZ_unitig_0_quiver_consensus_606076_607056, gnl_DSMZ_unitig_0_quiver_consensus_603300_604955